One subsystem of 640132.3 (emmamglass/ProbioticsAndWomensHealth), a genome-scale metabolic model of Segniliparus rotundus DSM 44985: 5 reactions and 3 genes.
The model file names no subsystems; reactions are grouped by the subsystem or pathway that their identifiers have in BiGG, VMH, KEGG or MetaCyc, so a group may be only a fragment of its pathway.
The model names genes by KEGG entries, such as vpd:VAPA_1c04330. These are probably homologs, not this organism's own genes.

1. (S,S)-Butane-2,3-diol:NAD+ oxidoreductase, EC 1.1.1.76
   (S,S)-2,3-Butanediol + NAD <-> NADH + H+ + ACTN  (cytosol)
   Genes: vpd:VAPA_1c04330 or mpq:ABA45_14380

2. Acetoin:NAD+ oxidoreductase, EC 1.1.1.-, 1.1.1.304, 1.1.1.5
   ACTN + NAD <-> DTYL + NADH + H+  (cytosol)
   Genes: vpd:VAPA_1c04330 or mpq:ABA45_14380

3. (R)-Acetoin:NAD+ oxidoreductase, EC 1.1.1.303
   (-)-acetoin + NAD <-> NADH + H+ + DTYL  (cytosol)
   Genes: mpq:ABA45_14380

4. (R,R)-Butane-2,3-diol:NAD+ oxidoreductase, EC 1.1.1.4
   BDOH + NAD <-> NADH + H+ + ACTN  (cytosol)
   Genes: mpq:ABA45_14380

5. RXN-8889, EC 2.8.3.-
   4-Hydroxybutanoate + Acetyl-CoA <-> 4-Hydroxybutyryl-CoA + Acetate  (cytosol)
   Genes: srt:Srot_1096

Genes: vpd:VAPA_1c04330, mpq:ABA45_14380, srt:Srot_1096

Subsystem: Butanoate metabolism